AGORA2 Staphylococcus aureus subsp aureus TW20: Folate metabolism
Organism: Staphylococcus aureus subsp aureus TW20
24 reactions and 20 genes.

1. 4-amino-4-deoxychorismate synthase (ADCS), EC 2.6.1.85
   chorismate + L-glutamine → 4-amino-4-deoxychorismate + L-glutamate  (cytosol)
   Genes: 663951.4.829_21.peg or 663951.4.830_22.peg
   MetaNetX MNXR30623

2. 4-aminobenzoate synthase (ADCL), EC 4.1.3.38
   4-amino-4-deoxychorismate → 4-Aminobenzoate + H+ + Pyruvate  (cytosol)
   Genes: 663951.4.831.peg
   MetaNetX MNXR467

3. dihydropteroate synthase (DHPS), EC 2.5.1.15
   2-Amino-4-hydroxy-6-hydroxymethyl-7,8-dihydropteridine + 4-Aminobenzoate → Dihydropteroate + H2O  (cytosol)
   Genes: SATW20_RS03065
   MetaNetX MNXR1587

4. dihydrofolate synthase (DHFS), EC 6.3.2.12
   ATP + Dihydropteroate + L-glutamate → ADP + 7,8-Dihydrofolate + H+ + phosphate  (cytosol)
   Genes: 663951.4.1773_11_19.peg
   MetaNetX MNXR32670

5. dihydrofolate reductase (DHFOR2), EC 1.5.1.3
   7,8-Dihydrofolate + NADP+ ⇌ Folate + NADPH  (cytosol)
   Genes: SATW20_RS02465 or SATW20_RS07680
   MetaNetX MNXR2269

6. Dihydrofolate Reductase (DHFR), EC 1.5.1.3
   7,8-Dihydrofolate + H+ + NADPH ⇌ NADP+ + 5,6,7,8-Tetrahydrofolate  (cytosol)
   Genes: 663951.4.1523_12.peg or 663951.4.500_12.peg
   Rhea 15012; KEGG R00939; MetaNetX MNXR97401

7. TetrahydrofolateL-glutamate gamma-ligase (ADP-forming) (FPGS_tm), EC 6.3.2.17
   ATP + L-glutamate + 5,6,7,8-Tetrahydrofolate → ADP + H+ + phosphate + Tetrahydrofolyl-[Glu](2)  (cytosol)
   Genes: 663951.4.1773_11_19.peg
   MetaNetX MNXR82872

8. Formate-Tetrahydrofolate Ligase (FTHFL), EC 6.3.2.17
   ATP + Formate + 5,6,7,8-Tetrahydrofolate → 10-Formyltetrahydrofolate + ADP + phosphate  (cytosol)
   Genes: SATW20_RS09305
   MetaNetX MNXR2319

9. Folylpolyglutamate Synthetase (10Fthf) (FPGS7), EC 6.3.2.17
   10-Formyltetrahydrofolate + ATP + 4 L-glutamate → 10-formyltetrahydrofolate-[Glu](5) + ADP + 3 H2O + H+ + phosphate  (cytosol)
   Genes: SATW20_RS08910 and SATW20_RS08910
   MetaNetX MNXR81305

10. Methenyltetrahydrofolate Cyclohydrolase (MTHFC), EC 3.5.4.9
   H2O + 5,10-Methenyltetrahydrofolate ⇌ 10-Formyltetrahydrofolate + H+  (cytosol)
   Genes: SATW20_RS09305 or (SATW20_RS05680 and SATW20_RS05680)
   Rhea 23703; KEGG R01655; MetaNetX MNXR101748

11. dihydropteroate synthase (FOLD3), EC 2.5.1.15
   2-Amino-4-hydroxy-6-hydroxymethyl-7,8-dihydropteridine diphosphate + 4-Aminobenzoate → Dihydropteroate + Diphosphate  (cytosol)
   Genes: 663951.4.611.peg
   MetaNetX MNXR69004

12. alkaline phosphatase (Dihydroneopterin) (AKP1), EC 3.1.3.1
   7,8-dihydroneopterin 3-triphosphate(4-) + 3 H2O → Dihydroneopterin + 2 H+ + 3 phosphate  (cytosol)
   Genes: SATW20_RS15230
   MetaNetX MNXR603

13. dihydroneopterin aldolase (DHNPA), EC 4.1.2.25
   Dihydroneopterin → 2-Amino-4-hydroxy-6-hydroxymethyl-7,8-dihydropteridine + glycolaldehyde  (cytosol)
   Genes: 663951.4.612_7.peg
   MetaNetX MNXR1567

14. 2-amino-4-hydroxy-6-hydroxymethyldihydropteridine diphosphokinase (HPPK), EC 2.7.6.3
   2-Amino-4-hydroxy-6-hydroxymethyl-7,8-dihydropteridine + ATP → 2-Amino-4-hydroxy-6-hydroxymethyl-7,8-dihydropteridine diphosphate + AMP + H+  (cytosol)
   Genes: 663951.4.613.peg
   MetaNetX MNXR55638

15. Meso-diaminopimelate D-dehydrogenase (DAPMDH), EC 1.4.1.16
   meso-2,6-Diaminoheptanedioate + H2O + NADP+ ⇌ H+ + L-2-Amino-6-oxopimelate + NADPH + Ammonium  (cytosol)
   Genes: 663951.4.1493.peg
   MetaNetX MNXR93769

16. Dihydroneopterin triphosphate pyrophosphatase (DNTPPA), EC 3.6.1.-
   7,8-dihydroneopterin 3-triphosphate(4-) + H2O → Dihydroneopterin monophosphate + H+ + Diphosphate  (cytosol)
   MetaNetX MNXR1717

17. Dihydroneopterin monophosphate dephosphorylase (DNMPPA), EC 3.6.1.-
   Dihydroneopterin monophosphate + H2O → Dihydroneopterin + phosphate  (cytosol)
   MetaNetX MNXR1716

18. 5-Formethyltetrahydrofolate Cyclo-Ligase (FTHFCL), EC 6.3.3.2
   5-formyltetrahydrofolate(2-) + ATP → ADP + 5,10-Methenyltetrahydrofolate + phosphate  (cytosol)
   Genes: SATW20_RS08340
   Rhea 10491; KEGG R02301; MetaNetX MNXR99668

19. Methylenetetrahydrofolate Dehydrogenase (NADP) (MTHFD), EC 1.5.1.5
   5,10-Methylenetetrahydrofolate + NADP+ ⇌ 5,10-Methenyltetrahydrofolate + NADPH  (cytosol)
   Genes: SATW20_RS05680 and SATW20_RS05680
   Rhea 22815; KEGG R01220; MetaNetX MNXR101749

20. methylenetetrahydrofolate reductase NADPH2 (METFR), EC 1.5.1.20
   5-Methyltetrahydrofolate + NADP+ ⇌ 2 H+ + 5,10-Methylenetetrahydrofolate + NADPH  (cytosol)
   Genes: SATW20_RS02220
   MetaNetX MNXR3645

21. GTP 7, 8-8, 9-Dihydrolase (r0120), EC 3.5.4.16
   GTP + H2O → Formamidopyrimidine nucleoside triphosphate  (cytosol)
   Genes: SATW20_RS03400
   MetaNetX MNXR2834

22. Formamidopyrimidine Nucleoside Triphosphate 7, 8-8, 9-Dihydrolase (r0775), EC 3.5.4.16
   Formamidopyrimidine nucleoside triphosphate + H2O → 2,5-Diaminopyrimidine nucleoside triphosphate + Formate + H+  (cytosol)
   Genes: SATW20_RS03400
   MetaNetX MNXR85297

23. GTP 7, 8-8, 9-Dihydrolase (r0777), EC 3.5.4.16
   2,5-Diaminopyrimidine nucleoside triphosphate → 2,5-Diamino-6-(5-triphosphoryl-3,4-trihydroxy-2-oxopentyl)- amino-4-oxopyrimidine  (cytosol)
   Genes: SATW20_RS03400
   MetaNetX MNXR74388

24. 2-Amino-4-Hydroxy-6- (Erythro-1, 2, 3-Trihydroxypropyl) Dihydropteridine Triphosphate 7, 8-8, 9-Dihydrolase (r0708), EC 3.5.4.16
   7,8-dihydroneopterin 3-triphosphate(4-) + H2O → 2,5-Diamino-6-(5-triphosphoryl-3,4-trihydroxy-2-oxopentyl)- amino-4-oxopyrimidine  (cytosol)
   Genes: SATW20_RS03400
   MetaNetX MNXR74304